One subsystem of Path2Models BMID000000141517, a genome-scale metabolic model of Francisella tularensis subsp. novicida (strain U112): 20 reactions and 26 genes.
The model assigns no subsystems; reactions are grouped by the KEGG pathway of their KEGG reaction, so a group may be only a fragment of its pathway. Arrows are two-way because the pipeline did not curate directions.

1. CDP-diacylglycerol:L-serine 3-phosphatidyltransferase, EC 2.7.8.8
   H(+) + CMP + 3-sn-phosphatidyl-L-serine <-> a CDP-diacylglycerol + L-serine  (intracellular)
   Genes: FTN_0350
   KEGG R01800

2. CDP-diacylglycerol:choline O-phosphatidyltransferase, EC 2.7.8.24
   H(+) + a 1,2-diacyl-sn-glycero-3-phosphocholine + CMP <-> a CDP-diacylglycerol + choline  (intracellular)
   Genes: FTN_1471 or MetaCyc_GC4M_1470_MONOMER
   KEGG R05794

3. CTP:phosphatidate cytidyltransferase, EC 2.7.7.41
   H(+) + diphosphate(3-) + a CDP-diacylglycerol <-> H(+) + a 1,2-diacylglycerol-3-phosphate + CTP(3-)  (intracellular)
   Genes: FTN_0232 or MetaCyc_GC4M_232_MONOMER
   KEGG R01799

4. acyl-CoA:1-acyl-sn-glycerol-3-phosphate 2-O-acyltransferase, EC 2.3.1.51
   a 1,2-diacylglycerol-3-phosphate + CoA <-> 1-acyl-sn-glycerol 3-phosphate + acyl-CoA  (intracellular)
   Genes: FTN_1749 or FTN_1750
   KEGG R02241

5. acyl-CoA:sn-glycerol-3-phosphate 1-O-acyltransferase, EC 2.3.1.15
   CoA + 1-acyl-sn-glycerol 3-phosphate <-> acyl-CoA + sn-glycerol 3-phosphate(2-)  (intracellular)
   Genes: FTN_1105 or FTN_1336 or MetaCyc_GC4M_1335_MONOMER
   KEGG R00851

6. Phosphatidylglycerol cholinephosphohydrolase, EC 3.1.4.3
   H2O + sn-glycerol 3-phosphate(2-) <-> H(+) + 1,2-diacyl-sn-glycerol + sn-glycerol 3-phosphate(2-)  (intracellular)
   Genes: FTN_0090
   KEGG R02027

7. Phosphatidylcholine cholinephosphohydrolase, EC 3.1.4.3
   H(+) + choline phosphate + 1,2-diacyl-sn-glycerol <-> a 1,2-diacyl-sn-glycero-3-phosphocholine + H2O  (intracellular)
   Genes: FTN_0090
   KEGG R01312

8. Phosphatidylcholine phosphatidohydrolase, EC 3.1.4.4
   H(+) + a 1,2-diacylglycerol-3-phosphate + choline <-> a 1,2-diacyl-sn-glycero-3-phosphocholine + H2O  (intracellular)
   Genes: MetaCyc_GC4M_580_MONOMER
   KEGG R01310

9. Phosphatidylethanolamine ethanolaminephosphohydrolase, EC 3.1.4.3
   H2O + sn-glycero-3-phosphoethanolamine zwitterion <-> phosphoethanolamine + 1,2-diacyl-sn-glycerol  (intracellular)
   Genes: FTN_0090
   KEGG R02052

10. sn-Glycero-3-phosphoethanolamine glycerophosphohydrolase, EC 3.1.4.2, 3.1.4.46
   H2O + sn-glycero-3-phosphoethanolamine zwitterion <-> H(+) + ethanolamine + sn-glycerol 3-phosphate(2-)  (intracellular)
   Genes: FTN_0637 or FTN_1114
   KEGG R01470

11. L-1-phosphatidylethanolamine:L-serine phosphatidyltransferase, EC 2.7.8.29
   ethanolamine + 3-sn-phosphatidyl-L-serine <-> sn-glycero-3-phosphoethanolamine zwitterion + L-serine  (intracellular)
   Genes: FTN_0481
   KEGG R07376

12. Phsophatidyl-L-serine carboxy-lyase, EC 4.1.1.65
   H(+) + 3-sn-phosphatidyl-L-serine <-> CO(2) + sn-glycero-3-phosphoethanolamine zwitterion  (intracellular)
   Genes: FTN_0481 or MetaCyc_GC4M_480_MONOMER
   KEGG R02055

13. sn-Glycerol-3-phosphate:NAD+ 2-oxidoreductase, EC 1.1.1.261, 1.1.1.8, 1.1.1.94
   H(+) + NADH(2-) + glycerone phosphate <-> sn-glycerol 3-phosphate(2-) + NAD(+)  (intracellular)
   Genes: FTN_0397
   KEGG R00842

14. sn-Glycerol-3-phosphate:NADP+ 2-oxidoreductase, EC 1.1.1.261, 1.1.1.94
   H(+) + NADPH + glycerone phosphate <-> NADP(+) + sn-glycerol 3-phosphate(2-)  (intracellular)
   Genes: FTN_0397 or MetaCyc_GC4M_396_MONOMER or MetaCyc_GC4M_1583_MONOMER
   KEGG R00844

15. sn-Glycerol-3-phosphate:(acceptor) 2-oxidoreductase, EC 1.1.5.3, 1.1.99.5
   H(+) + sn-glycerol 3-phosphate(2-) + FAD <-> H(+) + FADH2 + glycerone phosphate  (intracellular)
   Genes: FTN_1584
   KEGG R00848

16. sn-Glycero-3-phosphocholine glycerophosphohydrolase, EC 3.1.4.2, 3.1.4.46
   H2O + L-alpha-glycerophosphocholine <-> H(+) + sn-glycerol 3-phosphate(2-) + choline  (intracellular)
   Genes: FTN_0637 or FTN_1114
   KEGG R01030

17. CDP-diacylglycerol:sn-glycerol-3-phosphate 3-phosphatidyltransferase, EC 2.7.8.5
   H(+) + CMP + 3-(3-sn-phosphatidyl)-sn-glycerol 1-phosphate <-> a CDP-diacylglycerol + sn-glycerol 3-phosphate(2-)  (intracellular)
   Genes: FTN_0234 or MetaCyc_GC4M_234_MONOMER
   KEGG R01801

18. CDP-diacylglycerol:phosphatidylglycerol 3-phosphatidyltransferase, EC 2.7.8.-, 2.7.8.5
   H(+) + CMP + a cardiolipin <-> a CDP-diacylglycerol + sn-glycerol 3-phosphate(2-)  (intracellular)
   Genes: FTN_0876 or FTN_0877 or MetaCyc_GC4M_875_MONOMER or MetaCyc_GC4M_876_MONOMER
   KEGG R02030

19. R07390, EC 2.7.8.-
   alditol + a cardiolipin <-> 2 sn-glycerol 3-phosphate(2-)  (intracellular)
   Genes: FTN_0876 or FTN_0877 or MetaCyc_GC4M_875_MONOMER or MetaCyc_GC4M_876_MONOMER
   KEGG R07390

20. Phosphatidylglycerophosphate phosphohydrolase, EC 3.1.3.27
   H2O + 3-(3-sn-phosphatidyl)-sn-glycerol 1-phosphate <-> sn-glycerol 3-phosphate(2-) + phosphate  (intracellular)
   KEGG R02029

Genes: FTN_0350, FTN_1749, FTN_1750, FTN_1105, FTN_1336, MetaCyc_GC4M_1335_MONOMER, FTN_1471, MetaCyc_GC4M_1470_MONOMER, FTN_0090, FTN_0637, FTN_1114, FTN_0397, MetaCyc_GC4M_396_MONOMER, MetaCyc_GC4M_1583_MONOMER, FTN_1584, FTN_0232, MetaCyc_GC4M_232_MONOMER, FTN_0481, MetaCyc_GC4M_480_MONOMER, FTN_0234, MetaCyc_GC4M_234_MONOMER, FTN_0876, FTN_0877, MetaCyc_GC4M_875_MONOMER, MetaCyc_GC4M_876_MONOMER, MetaCyc_GC4M_580_MONOMER

Subsystem: Glycerophospholipid metabolism